One subsystem of AGORA2 Neisseria mucosa ATCC 25996, a genome-scale metabolic model of Neisseria mucosa ATCC 25996, version 2.01: 144 reactions and 110 genes.
Reactions are grouped by the subsystem they have in other AGORA2 strains.

1. Demand for ATP, Cytosolic
   ATP + H2O -> ADP + H+ + phosphate  (cytoplasm)
   MetaNetX MNXR892

2. DNA replication
   -> DNA replication  (cytoplasm)
   Genes: unknown gene and g.2185.peg.2497 and g.2185.peg.2506 and unknown gene and g.2185.peg.294 and g.2185.peg.2001 and g.2185.peg.1785 and g.2185.peg.2512 and g.2185.peg.1910 and g.2185.peg.1514 and g.2185.peg.343 and (g.2185.peg.2693 or g.2185.peg.1239) and g.2185.peg.14 and g.2185.peg.858 and (g.2185.peg.661 or g.2185.peg.1162) and g.2185.peg.2453 and g.2185.peg.546 and unknown genes and g.2185.peg.2695 and g.2185.peg.2435 and g.2185.peg.1190 and g.2185.peg.0

3. Protein biosynthesis
   -> Protein biosynthesis  (cytoplasm)
   Genes: g.2185.peg.2690 and g.2185.peg.1614 and g.2185.peg.1281 and g.2185.peg.375 and (g.2185.peg.1446 or g.2185.peg.1349) and g.2185.peg.767 and (g.2185.peg.1857 or g.2185.peg.2509) and g.2185.peg.2041 and g.2185.peg.660 and unknown gene and g.2185.peg.1630 and g.2185.peg.2062 and g.2185.peg.346 and g.2185.peg.218 and g.2185.peg.609 and g.2185.peg.80 and g.2185.peg.92 and g.2185.peg.522 and g.2185.peg.145 and g.2185.peg.1806 and g.2185.peg.1678 and g.2185.peg.1968 and g.2185.peg.449 and g.2185.peg.137 and g.2185.peg.876 and g.2185.peg.509 and g.2185.peg.1554 and g.2185.peg.715 and g.2185.peg.824 and g.2185.peg.1721 and g.2185.peg.1048 and g.2185.peg.2213 and g.2185.peg.1235 and g.2185.peg.906 and g.2185.peg.1032 and g.2185.peg.1970 and g.2185.peg.182 and g.2185.peg.563 and g.2185.peg.408 and g.2185.peg.1344 and g.2185.peg.896 and g.2185.peg.954 and g.2185.peg.1161 and g.2185.peg.469 and g.2185.peg.1452 and g.2185.peg.1928 and g.2185.peg.940 and (g.2185.peg.1160 or g.2185.peg.551) and g.2185.peg.2171 and g.2185.peg.785 and (g.2185.peg.707 or g.2185.peg.284) and g.2185.peg.1303 and g.2185.peg.124 and g.2185.peg.115 and g.2185.peg.1822 and g.2185.peg.2038 and g.2185.peg.475 and g.2185.peg.187 and g.2185.peg.87 and unknown gene and g.2185.peg.1794 and g.2185.peg.437 and g.2185.peg.223 and g.2185.peg.1515 and g.2185.peg.1902 and g.2185.peg.2243 and g.2185.peg.2736 and g.2185.peg.1728 and g.2185.peg.813 and g.2185.peg.1746 and g.2185.peg.2026 and g.2185.peg.108 and g.2185.peg.1085 and g.2185.peg.311 and g.2185.peg.1817 and g.2185.peg.180 and g.2185.peg.195

4. RNA transcription
   -> RNA transcription  (cytoplasm)
   Genes: g.2185.peg.2050 and g.2185.peg.2343 and g.2185.peg.238 and g.2185.peg.107 and g.2185.peg.204 and unknown gene and g.2185.peg.1890 and unknown gene and g.2185.peg.291 and g.2185.peg.526 and g.2185.peg.2538 and unknown gene and g.2185.peg.20

Boundary reactions, cytoplasm, leaves the system: 4-Hydroxy-benzyl alcohol; 5-deoxyribose; 5-Methylthio-D-ribose; S-Adenosyl-4-methylthio-2-oxobutanoate; Sodium; Biotin; 5-Deoxyadenosine; L-homocysteine; KDO(2)-lipid IV(A) with laurate; [ThiS protein].

Boundary reactions, cytoplasm, both ways: 4,5-dihydroxy-2,3-pentanedione; Produced biomass; Sulfur; Thiocarboxy-[ThiS protein].

Boundary reactions, extracellular, both ways: 2-Demethylmenaquinone 8; L-dopa; 5-hydroxy-L-tryptophan; 7-Aminoclonazepam; Acetate; Acetaldehyde; N-acetyl-D-glucosamine; 2-Oxoglutarate; L-alanine; L-alanyl-L-aspartate; L-alanyl-L-glutamine; L-alanyl-L-glutamate; L-alanylglycine; L-alanyl-L-histidine; L-alanyl-L-leucine; L-alanyl-L-threonine; 7-Amino Nitrozepam; Arbutin; L-asparagine; L-aspartate; calcium(2+); Cadmium; L-cysteinylglycine; Chloramphenicol; Choline; Citrate; Chloride; Carbon dioxide; Co2+; cytosine; Cu2+; Clonazepam; Dopamine; Ethanol; Fe2+; Fe3+; Formate; D-Fructose; Fumarate; D-Galactose; galactitol; D-Glucosamine; glycolaldehyde; D-glucose; L-glutamine; L-glutamate; Glycine; Glycyl-L-asparagine; Glycyl-L-aspartate; glycine betaine; Glycerol; Gly-Cys; Glycyl-L-glutamine; Glycyl-L-glutamate; Glycylleucine; Glycyl-L-methionine; Glycylphenylalanine; Glycylproline; Glycyl-L-tyrosine; Guanine; proton; Water; Hexadecanoate (n-C16:0); Hypoxanthine; L-isoleucine; potassium; D-lactate; L-lactate; L-leucine; L-malate; Maltose; D-Mannose; methanol; D-Methionine; L-methionine; L-methionyl-L-alanine; L-Methionine Sulfoxide; magnesium; Mn2+; D-Mannitol; Menaquinone 8; Nitrogen; Nitrous oxide; Sodium; Nitrosochloramphenicol; Ammonium; NMN; Nitric oxide; Nitrite; Nitrate; Nitrazepam, Benzalin, Neozepam; O2; octadecanoate (n-C18:0); oxalate(2-); L-phenylalanine; Protoheme; hydrogenphosphate; Pimelate; (R)-Pantothenate; Propionate; Diphosphate; L-proline; Putrescine; Pyridoxamine; Pyridoxal; Pyridoxine; Ubiquinone-8; Salicin; D-glucitol; Siroheme; sulfate; Spermidine; Serotonin; Succinate; Sucrose; Taurine; Thiamin; Trehalose; L-tryptophan; Tryptamine; thiosulfate(2-); tetradecanoate (n-C14:0); uracil; L-valine; Xanthine; Zinc.

Genes: g.2185.peg.2497, g.2185.peg.2506, g.2185.peg.294, g.2185.peg.2001, g.2185.peg.1785, g.2185.peg.2512, g.2185.peg.1910, g.2185.peg.1514, g.2185.peg.343, g.2185.peg.2693, g.2185.peg.1239, g.2185.peg.14, g.2185.peg.858, g.2185.peg.661, g.2185.peg.1162, g.2185.peg.2453, g.2185.peg.546, g.2185.peg.2695, g.2185.peg.2435, g.2185.peg.1190, g.2185.peg.0, g.2185.peg.2690, g.2185.peg.1614, g.2185.peg.1281, g.2185.peg.375, g.2185.peg.1446, g.2185.peg.1349, g.2185.peg.767, g.2185.peg.1857, g.2185.peg.2509, g.2185.peg.2041, g.2185.peg.660, g.2185.peg.1630, g.2185.peg.2062, g.2185.peg.346, g.2185.peg.218, g.2185.peg.609, g.2185.peg.80, g.2185.peg.92, g.2185.peg.522, g.2185.peg.145, g.2185.peg.1806, g.2185.peg.1678, g.2185.peg.1968, g.2185.peg.449, g.2185.peg.137, g.2185.peg.876, g.2185.peg.509, g.2185.peg.1554, g.2185.peg.715, g.2185.peg.824, g.2185.peg.1721, g.2185.peg.1048, g.2185.peg.2213, g.2185.peg.1235, g.2185.peg.906, g.2185.peg.1032, g.2185.peg.1970, g.2185.peg.182, g.2185.peg.563, g.2185.peg.408, g.2185.peg.1344, g.2185.peg.896, g.2185.peg.954, g.2185.peg.1161, g.2185.peg.469, g.2185.peg.1452, g.2185.peg.1928, g.2185.peg.940, g.2185.peg.1160, g.2185.peg.551, g.2185.peg.2171, g.2185.peg.785, g.2185.peg.707, g.2185.peg.284, g.2185.peg.1303, g.2185.peg.124, g.2185.peg.115, g.2185.peg.1822, g.2185.peg.2038, g.2185.peg.475, g.2185.peg.187, g.2185.peg.87, g.2185.peg.1794, g.2185.peg.437, g.2185.peg.223, g.2185.peg.1515, g.2185.peg.1902, g.2185.peg.2243, g.2185.peg.2736, g.2185.peg.1728, g.2185.peg.813, g.2185.peg.1746, g.2185.peg.2026, g.2185.peg.108, g.2185.peg.1085, g.2185.peg.311, g.2185.peg.1817, g.2185.peg.180, g.2185.peg.195, g.2185.peg.2050, g.2185.peg.2343, g.2185.peg.238, g.2185.peg.107, g.2185.peg.204, g.2185.peg.1890, g.2185.peg.291, g.2185.peg.526, g.2185.peg.2538, g.2185.peg.20

Subsystem: Exchange/demand reaction